Cardiolipin Biosynthesis CL(i-14:0/16:0/20:0/i-22:0) (SMP0687304)

Organism: Rattus norvegicus
Category: Metabolite Pathway / Metabolic
Propagated by homology from SMP0235735

Description
Cardiolipin (CL) is an important component of the inner mitochondrial membrane where it constitutes about 20% of the total lipid composition. It is essential for the optimal function of numerous enzymes that are involved in mitochondrial energy metabolism (Wikipedia). Cardiolipin biosynthesis occurs mainly in the mitochondria, but there also exists an alternative synthesis route for CDP-diacylglycerol that takes place in the endoplasmic reticulum. This second route may supplement this pathway. All membrane-localized enzymes are coloured dark green in the image. First, dihydroxyacetone phosphate (or glycerone phosphate) from glycolysis is used by the cytosolic enzyme glycerol-3-phosphate dehydrogenase [NAD(+)] to synthesize sn-glycerol 3-phosphate. Second, the mitochondrial outer membrane enzyme glycerol-3-phosphate acyltransferase esterifies an acyl-group to the sn-1 position of sn-glycerol 3-phosphate to form 1-acyl-sn-glycerol 3-phosphate (lysophosphatidic acid or LPA). Third, the enzyme 1-acyl-sn-glycerol-3-phosphate acyltransferase converts LPA into phosphatidic acid (PA or 1,2-diacyl-sn-glycerol 3-phosphate) by esterifying an acyl-group to the sn-2 position of the glycerol backbone. PA is then transferred to the inner mitochondrial membrane to continue cardiolipin synthesis. Fourth, magnesium-dependent phosphatidate cytidylyltransferase catalyzes the conversion of PA into CDP-diacylglycerol. Fifth, CDP-diacylglycerol--glycerol-3-phosphate 3-phosphatidyltransferase synthesizes phosphatidylglycerophosphate (PGP). Sixth, phosphatidylglycerophosphatase and protein-tyrosine phosphatase dephosphorylates PGP to form phosphatidylglycerol (PG). Last, cardiolipin synthase catalyzes the synthesis of cardiolipin by transferring a phosphatidyl group from a second CDP-diacylglycerol to PG. It requires a divalent metal cation cofactor.

References
PMID 15057822, PMID 22673903, PMID 15489334, PMID 15632090